Histidine metabolism in Marinobacter salarius
Subsystem of KBase model GCF_000831005.1, a genome-scale metabolic model of Marinobacter salarius. It holds 10 reactions and 14 genes.
The model file names no subsystems; reactions are grouped by the subsystem or pathway that their identifiers have in BiGG, VMH, KEGG or MetaCyc, so a group may be only a fragment of its pathway.

1. 5-Amino-2-oxopentanoate:2-oxoglutarate aminotransferase (rxn02320_c0), EC 2.6.1.9
   2-Oxoglutarate + L-histidinol-phosphate ⇌ L-Glutamate + imidazole acetol-phosphate  (cytosol)
   Genes: AU15_RS06065 and AU15_RS00955
   KEGG R03243

2. 1-(5-phospho-D-ribosyl)-ATP:diphosphate phospho-alpha-D-ribosyl-transferase (rxn00789_c0), EC 2.4.2.17
   ATP + PRPP → PPi + H+ + Phosphoribosyl-ATP  (cytosol)
   Genes: AU15_RS00945
   KEGG R01071

3. Phosphoribosyl-ATP pyrophosphohydrolase (rxn02834_c0), EC 3.6.1.31
   H2O + Phosphoribosyl-ATP → PPi + 2 H+ + Phosphoribosyl-AMP  (cytosol)
   Genes: AU15_RS02655 and AU15_RS02650
   KEGG R04035

4. 1-(5-phospho-D-ribosyl)-AMP 1,6-hydrolase (rxn02835_c0), EC 3.5.4.19
   H2O + Phosphoribosyl-AMP ⇌ phosphoribosylformiminoaicar-phosphate  (cytosol)
   Genes: AU15_RS02655 and AU15_RS02650
   KEGG R04037

5. N-(5'-Phospho-D-ribosylformimino)-5-amino-1- (5''-phospho-D-ribosyl)-4-imidazolecarboxamide ketol-isomerase (rxn03175_c0), EC 5.3.1.16
   H+ + phosphoribosylformiminoaicar-phosphate ⇌ phosphoribulosylformimino-AICAR-phosphate  (cytosol)
   Genes: AU15_RS11190
   KEGG R04640

6. Imidazole-glycerol-3-phosphate synthase (rxn03135_c0), EC 2.4.2.-, 4.1.3.-, 4.3.2.10
   L-Glutamine + phosphoribulosylformimino-AICAR-phosphate → L-Glutamate + 2 H+ + D-erythro-imidazol-glycerol-phosphate + AICAR  (cytosol)
   Genes: AU15_RS11185 and AU15_RS11195
   KEGG R04558

7. D-erythro-1-(Imidazol-4-yl)glycerol 3-phosphate hydro-lyase (rxn02473_c0), EC 4.2.1.19
   D-erythro-imidazol-glycerol-phosphate → H2O + imidazole acetol-phosphate  (cytosol)
   Genes: AU15_RS11180
   KEGG R03457

8. Imidazole acetaldehyde:NAD+ oxidoreductase (rxn02853_c0), EC 1.2.1.3
   H2O + NAD + Imidazole acetaldehyde → NADH + 2 H+ + 4-Imidazoleacetate  (cytosol)
   Genes: AU15_RS18235 and AU15_RS04755 and AU15_RS21375 and AU15_RS01890 and AU15_RS09375
   KEGG R04065

9. L-Histidinol-phosphate phosphohydrolase (rxn02160_c0), EC 3.1.3.15
   H2O + L-histidinol-phosphate → Phosphate + L-Histidinol  (cytosol)
   KEGG R03013

10. L-Histidinol:NAD+ oxidoreductase (rxn00859_c0), EC 1.1.1.23
   H2O + 2 NAD + L-Histidinol → 2 NADH + 3 H+ + L-Histidine  (cytosol)
   KEGG R01158